Alanine, aspartate and glutamate metabolism in Corynebacterium argentoratense DSM 44202
Subsystem of 1348662.3 (emmamglass/PATHGENN), a genome-scale metabolic model of Corynebacterium argentoratense DSM 44202. It holds 17 reactions and 19 genes.
The model file names no subsystems; reactions are grouped by the subsystem or pathway that their identifiers have in BiGG, VMH, KEGG or MetaCyc, so a group may be only a fragment of its pathway.
The model names genes by KEGG entries, such as ccl:Clocl_1384. These are probably homologs, not this organism's own genes.

1. 2-Oxosuccinamate amidohydrolase (rxn24177_c), EC 3.5.1.-, 3.5.1.3
   2-Oxosuccinamate + H2O ⇌ NH3 + Oxaloacetate  (cytosol)
   Genes: ccl:Clocl_1384

2. 2-oxoglutarate-glutamate aminotransferase (rxn30355_c), EC 2.6.1.1
   2-Oxoglutarate + L-Aspartate ⇌ L-Glutamate + Oxaloacetate  (cytosol)
   Genes: sti:Sthe_0843

3. Glutamate-Ammonia Ligase (rxn19836_c), EC 6.3.1.2
   ATP + NH3 + L-Glutamate → ADP + Phosphate + L-Glutamine + H+  (cytosol)
   Genes: caz:CARG_06930 or caz:CARG_06900

4. GOGAT (rxn27889_c), EC 1.4.1.13
   NADP + 2 L-Glutamate ⇌ NADPH + 2-Oxoglutarate + L-Glutamine + H+  (cytosol)
   Genes: tpie:A7C91_02310

5. Glutamate Dehydrogenase 2 (rxn27887_c), EC 1.4.1.3, 1.4.1.4
   H2O + NADP + L-Glutamate ⇌ NADPH + NH3 + 2-Oxoglutarate + H+  (cytosol)
   Genes: tpie:A7C91_02310 or caz:CARG_06170

6. ALT (rxn38029_c), EC 2.6.1.2
   2-Oxoglutarate + L-Alanine ⇌ Pyruvate + L-Glutamate  (cytosol)
   Genes: caz:CARG_09025

7. Glucosamine--Fructose-6-Phosphate Aminotransferase (Isomerizing) (rxn32371_c), EC 2.6.1.16
   D-fructose-6-phosphate + L-Glutamine ⇌ L-Glutamate + D-Glucosamine phosphate  (cytosol)
   Genes: caz:CARG_08080

8. Gaba Transaminase (rxn27867_c), EC 2.6.1.19
   GABA + 2-Oxoglutarate ⇌ L-Glutamate + 4-Oxobutanoate  (cytosol)
   Genes: caz:CARG_06980

9. Succinate-Semialdehyde Dehydrogenase (Nad(P)+) (rxn32195_c), EC 1.2.1.16, 1.2.1.79
   4-Oxobutanoate + H2O + NADP ⇌ NADPH + Succinate + 2 H+  (cytosol)
   Genes: caz:CARG_06985

10. Succinate-semialdehyde dehydrogenase (rxn31894_c), EC 1.2.1.16, 1.2.1.24
   H2O + NAD + 4-Oxobutanoate ⇌ NADH + Succinate + 2 H+  (cytosol)
   Genes: caz:CARG_06985

11. 2-Oxoglutaramate amidohydrolase (rxn31885_c), EC 3.5.1.-, 3.5.1.111, 3.5.1.3
   2-Oxoglutaramate + H2O ⇌ NH3 + 2-Oxoglutarate  (cytosol)
   Genes: ccl:Clocl_1384

12. GLUN (rxn30680_c), EC 3.5.1.2, 3.5.1.38, 6.3.5.4
   H2O + L-Glutamine → NH3 + L-Glutamate  (cytosol)
   Genes: caz:CARG_05220 or caz:CARG_05225 or fre:Franean1_0296 or haxi:HAALTHF_04080n

13. AS (rxn38046_c), EC 6.3.5.4
   H2O + ATP + L-Aspartate + L-Glutamine → PPi + AMP + L-Glutamate + 2 H+ + L-Asparagine  (cytosol)
   Genes: caz:CARG_06820

14. ASNN (rxn30618_c), EC 3.5.1.1, 3.5.1.38
   L-Asparagine + H2O → L-Aspartate + NH3  (cytosol)
   Genes: caz:CARG_06585

15. L-Aspartate ammonia-lyase (rxn00347_c), EC 3.5.1.38, 4.3.1.1
   L-Aspartate ⇌ NH3 + Fumarate  (cytosol)
   Genes: caz:CARG_04840

16. 2-(Nomega-L-arginino)succinate arginine-lyase (fumarate-forming) (rxn27716_c), EC 4.3.2.1
   L-Argininosuccinate ⇌ L-Arginine + Fumarate  (cytosol)
   Genes: caz:CARG_04390

17. ARGSS (rxn27717_c), EC 6.3.4.5
   ATP + L-Aspartate + Citrulline → L-Argininosuccinate + PPi + AMP + 2 H+  (cytosol)
   Genes: caz:CARG_04385